Porphyrin and chlorophyll metabolism in Dictyoglomus turgidum (strain Z-1310 / DSM 6724)
Subsystem of Path2Models BMID000000140352, a genome-scale metabolic model of Dictyoglomus turgidum (strain Z-1310 / DSM 6724). It holds 20 reactions and 14 genes.
The model assigns no subsystems; reactions are grouped by the KEGG pathway of their KEGG reaction, so a group may be only a fragment of its pathway. Arrows are two-way because the pipeline did not curate directions.

reaction | equation | compartment | EC | gene rule | PMID
Bilirubin beta-diglucuronide glucuronosohydrolase | bis(beta-glucosyluronate)bilirubin + 2 H2O + 3 AH2 <=> 2 D-glucopyranuronate + 3 an oxidized electron acceptor + D-Urobilinogen | intracellular | 1.-.-.-, 3.2.1.31 | Dtur_1539 | -
Uroporphyrinogen-III carboxy-lyase | 4 H(+) + uroporphyrinogen III(8-) <=> 4 CO(2) + coproporphyrinogen III(4-) | intracellular | 4.1.1.37 | Dtur_0731 or Dtur_1713 or MetaCyc_GH4F_732_MONOMER or MetaCyc_GH4F_1765_MONOMER | -
coproporphyrinogen-III:S-adenosyl-L-methionine oxidoreductase(decarboxylating) | 2 CO(2) + 2 5'-deoxyadenosine + protoporphyrinogen(2-) + 2 L-methionine zwitterion <=> 2 S-adenosyl-L-methionine + coproporphyrinogen III(4-) | intracellular | 1.3.99.22 | Dtur_1109 or MetaCyc_GH4F_1135_MONOMER | -
S-adenosyl-L-methionine:magnesium-protoporphyrin-IX O-methyltransferase | S-adenosyl-L-homocysteine + magnesium-protoporphyrin IX 13-monomethyl ester <=> S-adenosyl-L-methionine + Mg-protoporphyrin | intracellular | 2.1.1.11 | - | -
Magnesium-protoporphyrin IX chelatase | H2O + ATP + Mg(2+) + Protoporphyrin <=> 3 H(+) + ADP + phosphate + Mg-protoporphyrin | intracellular | 6.6.1.1 | MetaCyc_GH4F_1578_MONOMER | -
Coproporphyrinogen:oxygen oxidoreductase(decarboxylating) | 2 H(+) + dioxygen + coproporphyrinogen III(4-) <=> 2 CO(2) + 2 H2O + protoporphyrinogen(2-) | intracellular | 1.3.3.3 | Dtur_1109 | -
Uroporphyrinogen I carboxy-lyase | 4 H(+) + uroporphyrinogen I <=> 4 CO(2) + coproporphyrinogen I | intracellular | 4.1.1.37 | Dtur_0731 or Dtur_1713 or MetaCyc_GH4F_732_MONOMER or MetaCyc_GH4F_1765_MONOMER | -
protoporphyrinogen-IX:oxygen oxidoreductase | 3 hydrogen peroxide + Protoporphyrin <=> protoporphyrinogen(2-) + 3 dioxygen | intracellular | 1.3.3.4 | - | -
magnesium-protoporphyrin-IX 13-monomethyl ester,NADPH:oxygen oxidoreductase (hydroxylating) | 2 H2O + NADP(+) + divinyl protochlorophyllide a <=> H(+) + dioxygen + NADPH + 131-oxo-magnesium-protoporphyrin IX 13-monomethyl ester | intracellular | 1.14.13.81 | - | -
magnesium-protoporphyrin-IX 13-monomethyl ester,NADPH:oxygen oxidoreductase (hydroxylating) | 2 H2O + NADP(+) + 131-oxo-magnesium-protoporphyrin IX 13-monomethyl ester <=> H(+) + dioxygen + NADPH + 131-hydroxy-magnesium-protoporphyrin IX 13-monomethyl ester | intracellular | 1.14.13.81 | - | -
magnesium-protoporphyrin-IX 13-monomethyl ester,NADPH:oxygen oxidoreductase (hydroxylating) | H2O + NADP(+) + 131-hydroxy-magnesium-protoporphyrin IX 13-monomethyl ester <=> H(+) + dioxygen + NADPH + magnesium-protoporphyrin IX 13-monomethyl ester | intracellular | 1.14.13.81 | - | -
ATP:cob(I)yrinic acid-a,c-diamide Cobeta-adenosyltransferase | H(+) + ATP + Cob(I)yrinate a,c diamide <=> adenosylcob(III)yrinate a,c-diamide + triphosphate(4-) | intracellular | 2.5.1.17 | Dtur_0038 | -
ATP:cobinamide Cobeta-adenosyltransferase | H(+) + cob(I)inamide + ATP <=> triphosphate(4-) + adenosylcobinamide | intracellular | 2.5.1.17 | Dtur_0038 or MetaCyc_GH4F_38_MONOMER | -
ATP:cob(I)alamin Co-beta-adenosyltransferase | H(+) + ATP + cob(I)alamin <=> triphosphate(4-) + adenosylcobalamin | intracellular | 2.5.1.17 | MetaCyc_GH4F_38_MONOMER | -
chlorophyllide-a:NADP+ oxidoreductase | H(+) + NADPH + divinyl protochlorophyllide a <=> NADP(+) + monovinyl protochlorophyllide a | intracellular | 1.3.1.33, 1.3.1.75 | - | -
Chlorophyllide-a:NADP+ 7,8-oxidoreductase | H(+) + NADPH + monovinyl protochlorophyllide a <=> NADP(+) + chlorophyllide a | intracellular | 1.3.1.33 | - | -
ATP-dependent ferredoxin:protochlorophyllide-a 7,8-oxidoreductase | reduced ferredoxin + 2 ATP + chlorophyllide a <=> oxidized ferredoxin + 2 ADP + 2 phosphate + monovinyl protochlorophyllide a | intracellular | 1.3.7.7 | - | -
R05224 | 2 H2O + 2 ATP + 2 L-glutamine zwitterion + hydrogenobyrinate <=> 2 H(+) + 2 ADP + 2 L-glutamate + 2 phosphate + hydrogenobyrinate a,c-diamide | intracellular | 6.3.5.9 | MetaCyc_GH4F_75_MONOMER or MetaCyc_GH4F_208_MONOMER | -
L-glutamate:tRNA(Glu) ligase (AMP-forming) | ATP + L-glutamate + tRNA(Glu) <=> diphosphate(3-) + AMP + L-glutamyl-tRNA(Glu) | intracellular | 6.1.1.17, 6.1.1.24 | Dtur_1273 or MetaCyc_GH4F_1309_MONOMER | -
protoheme ferro-lyase (protoporphyrin-forming) | 2 H(+) + heme b <=> Fe(2+) + Protoporphyrin | intracellular | 4.99.1.1 | - | -